Skeletal Muscle ['T1(81446)'] (ACabbia/tissueModels-distance): Glutathione metabolism
Organism: an organism or community that the file does not name
6 reactions and 10 genes.
The model file names no subsystems; reactions are grouped by the subsystem or pathway that their identifiers have in BiGG, VMH, KEGG or MetaCyc, so a group may be only a fragment of its pathway.

1. glutathione peroxidase
   2 glutathionate(1-) + hydrogen peroxide -> glutathione disulfide(2-) + 2 H2O  (cytoplasm)
   Genes: HGNC:4553 or HGNC:4554 or HGNC:4556 or HGNC:9352 or HGNC:9353

2. glutathione peroxidase (e), EC 1.11.1.9
   2 glutathionate(1-) + hydrogen peroxide -> glutathione disulfide(2-) + 2 H2O  (extracellular space)
   Genes: HGNC:4553 or HGNC:4554 or HGNC:4555 or HGNC:4558 or HGNC:4559

3. (5-L-Glutamyl)-L-amino-acid 5-glutamyltransferase (cyclizing) Glutathione metabolism EC:2.3.2.4
   L-gamma-glutamyl-L-cysteinate(1-) -> 5-oxoprolinate + L-cysteine  (cytoplasm)
   Genes: HGNC:21705

4. gamma-glutamylcyclotransferase
   L-gamma-glutamyl-L-alanine [extracellular space] -> 5-oxoprolinate [cytoplasm] + L-alanine [cytoplasm]
   Genes: HGNC:21705

5. Glutathione transport into mitochondria
   ATP(4-) [cytoplasm] + glutathionate(1-) [cytoplasm] + H2O [cytoplasm] -> ADP(3-) [cytoplasm] + glutathionate(1-) [mitochondrion] + H+ [cytoplasm] + phosphate [cytoplasm]

6. glutathione peroxidase, mitochondria, EC 1.11.1.9
   2 glutathionate(1-) + hydrogen peroxide -> glutathione disulfide(2-) + 2 H2O  (mitochondrion)
   Genes: HGNC:4553 or HGNC:4556 or HGNC:9354